Biosynthesis of vancomycin group antibiotics in Alcanivorax borkumensis (strain SK2 / ATCC 700651 / DSM 11573)
Subsystem of Path2Models BMID000000140644, a genome-scale metabolic model of Alcanivorax borkumensis (strain SK2 / ATCC 700651 / DSM 11573). It holds 1 reaction and 2 genes.
The model assigns no subsystems; reactions are grouped by the KEGG pathway of their KEGG reaction, so a group may be only a fragment of its pathway. Arrows are two-way because the pipeline did not curate directions.

1. dTDPglucose 4,6-hydro-lyase, EC 4.2.1.46
   H2O + dTDP-4-dehydro-6-deoxy-alpha-D-glucose ⇌ dTDP-alpha-D-glucose  (intracellular)
   Genes: ABO_0910 or MetaCyc_GHRI_934_MONOMER
   KEGG R06513

Genes: ABO_0910, MetaCyc_GHRI_934_MONOMER